# RNA polymerase - Legionella pneumophila Lens (serogroup 1)
KEGG pathway lpf03020
Organism: Legionella pneumophila Lens (serogroup 1) (Prokaryotes > Bacteria > other Gammaproteobacteria > Legionella)
Derived from the reference map by orthology, which does not show that the pathway is active here.
Class: Genetic Information Processing > Transcription

Genes
rpoB (lpl0362): RNA polymerase B-subunit [K03043; EC 2.7.7.6]
rpoC (lpl0363): RNA polymerase beta' subunit [K03046; EC 2.7.7.6]
rpoA (lpl0395): DNA-directed RNA polymerase alpha chain [K03040; EC 2.7.7.6]
rpoZ (lpl1986): RNA polymerase omega subunit [K03060; EC 2.7.7.6]
